Path2Models BMID000000141918: Carotenoid biosynthesis
Organism: Corynebacterium jeikeium (strain K411)
3 reactions and 1 gene.
The model assigns no subsystems; reactions are grouped by the KEGG pathway of their KEGG reaction, so a group may be only a fragment of its pathway. Arrows are two-way because the pipeline did not curate directions.

1. Geranylgeranyl-diphosphate:geranylgeranyl-diphosphate geranylgeranyltransferase (MNXR57020_i), EC 2.5.1.32, 2.5.1.99
   2 Geranylgeranyl diphosphate <=> diphosphate(3-) + (1R,2R,3R)-prephytoene diphosphate  (intracellular)

2. prephytoene diphosphate:geranylgeranyl-diphosphate geranylgeranyltransferase (MNXR8603_i), EC 2.5.1.32, 2.5.1.99
   diphosphate(3-) + all-trans-phytoene <=> (1R,2R,3R)-prephytoene diphosphate  (intracellular)
   Genes: MetaCyc_GJ8V_536_MONOMER

3. prephytoene diphosphate:geranylgeranyl-diphosphate geranylgeranyltransferase (MNXR15602_i), EC 2.5.1.32
   diphosphate(3-) + 15-cis-phytoene <=> (1R,2R,3R)-prephytoene diphosphate  (intracellular)
   Genes: MetaCyc_GJ8V_536_MONOMER